Pathway: Alanine, aspartate and glutamate metabolism - Limosilactobacillus reuteri TD1
KEGG pathway lrr00250
Organism: Limosilactobacillus reuteri TD1 (Prokaryotes > Bacteria > Bacilli > Limosilactobacillus)
Genes are placed on KEGG's reference pathway by orthology. The organism may not use every step.
Class: Metabolism > Amino acid metabolism

GABA (gamma-Aminobutyrate) shunt (module M00027, partly present):
(1) L-Glutamate => 4-Aminobutanoate. L-Glutamate <=> 4-Aminobutanoate + CO2 (R00261, EC 4.1.1.15). Catalysed by glutamate decarboxylase: N134_02625.
(2) 4-Aminobutanoate <=> Succinate semialdehyde. Reaction R01648 or R10178. No gene is listed for this step.
(3) Succinate semialdehyde => Succinate. Succinate semialdehyde + NAD+ + H2O <=> Succinate + NADH + H+ (R00713, EC 1.2.1.16). Catalysed by succinate-semialdehyde dehydrogenase / glutarate-semialdehyde dehydrogenase: N134_00190. Alternatively: Succinate semialdehyde + NADP+ + H2O <=> Succinate + NADPH + H+ (R00714, EC 1.2.1.16, 1.2.1.79). Catalysed by succinate-semialdehyde dehydrogenase / glutarate-semialdehyde dehydrogenase: N134_00190.

Further reactions:
  L-Glutamate => L-Glutamine. ATP + L-Glutamate + Ammonia <=> ADP + Orthophosphate + L-Glutamine (R00253, EC 6.3.1.2). Catalysed by glutamine synthetase: N134_06745.
  L-Glutamine => Ammonia + L-Glutamate. L-Glutamine + H2O <=> L-Glutamate + Ammonia (R00256, EC 3.5.1.2, 6.3.5.5). Catalysed by glutaminase: N134_07020; carbamoyl-phosphate synthase large subunit: N134_00450, N134_05040; carbamoyl-phosphate synthase small subunit: N134_00455, N134_05035; phosphoribosylformylglycinamidine synthase subunit PurQ / glutaminase: N134_00740.
  L-Glutamine => Carbamoyl phosphate. 2 ATP + L-Glutamine + HCO3- + H2O <=> 2 ADP + Orthophosphate + L-Glutamate + Carbamoyl phosphate (R00575, EC 6.3.5.5). Catalysed by carbamoyl-phosphate synthase large subunit: N134_00450, N134_05040; carbamoyl-phosphate synthase small subunit: N134_00455, N134_05035.
  2-Oxoglutaramate => 2-Oxoglutarate. 2-Oxoglutaramate + H2O <=> 2-Oxoglutarate + Ammonia (R00269, EC 3.5.1.3). Catalysed by omega-amidase: N134_01825.
  L-Glutamine => D-Glucosamine 6-phosphate. L-Glutamine + D-Fructose 6-phosphate <=> L-Glutamate + D-Glucosamine 6-phosphate (R00768, EC 2.6.1.16). Catalysed by glutamine---fructose-6-phosphate transaminase (isomerizing): N134_02175.
  L-Glutamine => 5-Phosphoribosylamine. 5-Phosphoribosylamine + Diphosphate + L-Glutamate <=> L-Glutamine + 5-Phospho-alpha-D-ribose 1-diphosphate + H2O (R01072, EC 2.4.2.14). Catalysed by amidophosphoribosyltransferase: N134_00750.
  2-Oxosuccinamate => Oxaloacetate. 2-Oxosuccinamate + H2O <=> Oxaloacetate + Ammonia (R00348, EC 3.5.1.3). Catalysed by omega-amidase: N134_01825.
  L-Aspartate => L-Asparagine. ATP + L-Aspartate + Ammonia <=> AMP + Diphosphate + L-Asparagine (R00483, EC 6.3.1.1). Catalysed by aspartate--ammonia ligase: N134_09970.
  L-Asparagine => L-Aspartate. L-Asparagine + H2O <=> L-Aspartate + Ammonia (R00485, EC 3.5.1.1). Catalysed by L-asparaginase: N134_10050.
  L-Aspartate <=> D-Aspartate (R00491, EC 5.1.1.13). Catalysed by aspartate racemase: N134_01490.
  L-Aspartate <=> L-Asparagine. ATP + L-Aspartate + L-Glutamine + H2O <=> AMP + Diphosphate + L-Asparagine + L-Glutamate (R00578, EC 6.3.5.4). Catalysed by asparagine synthase (glutamine-hydrolysing): N134_10275.
  L-Aspartate => N6-(1,2-Dicarboxyethyl)-AMP. GTP + IMP + L-Aspartate <=> GDP + Orthophosphate + N6-(1,2-Dicarboxyethyl)-AMP (R01135, EC 6.3.4.4). Catalysed by adenylosuccinate synthase: N134_00385.
  N6-(1,2-Dicarboxyethyl)-AMP => Fumarate. N6-(1,2-Dicarboxyethyl)-AMP <=> Fumarate + AMP (R01083, EC 4.3.2.2). Catalysed by adenylosuccinate lyase: N134_00720.
  L-Aspartate => N-Carbamoyl-L-aspartate. Carbamoyl phosphate + L-Aspartate <=> Orthophosphate + N-Carbamoyl-L-aspartate (R01397, EC 2.1.3.2). Catalysed by aspartate carbamoyltransferase catalytic subunit: N134_00630.
  L-Aspartate => N-(L-Arginino)succinate. ATP + L-Citrulline + L-Aspartate <=> AMP + Diphosphate + N-(L-Arginino)succinate (R01954, EC 6.3.4.5). Catalysed by argininosuccinate synthase: N134_04305.
  N-(L-Arginino)succinate => Fumarate. N-(L-Arginino)succinate <=> Fumarate + L-Arginine (R01086, EC 4.3.2.1). Catalysed by argininosuccinate lyase: N134_04310.

Compounds on the reference map, across all species:
Ammonia; Pyruvate; L-Glutamate; 2-Oxoglutarate; Oxaloacetate; L-Alanine; Succinate; L-Aspartate; L-Glutamine; Fumarate; L-Asparagine; Citrate; Carbamoyl phosphate; Succinate semialdehyde; 4-Aminobutanoate; D-Glucosamine 6-phosphate; D-Aspartate; N-Carbamoyl-L-aspartate; 2-Oxoglutaramate; N-Acetyl-L-aspartate; 2-Oxosuccinamate; 5-Phosphoribosylamine; N-(L-Arginino)succinate; N6-(1,2-Dicarboxyethyl)-AMP; (S)-1-Pyrroline-5-carboxylate; N-Acetylaspartylglutamate; beta-Citryl-L-glutamate; N-Acetylaspartylglutamylglutamate

Related pathways:
  Glycolysis / Gluconeogenesis; Citrate cycle (TCA cycle); Arginine biosynthesis; Purine metabolism; Pyrimidine metabolism; Glycine, serine and threonine metabolism; Monobactam biosynthesis; Lysine biosynthesis; Arginine and proline metabolism; beta-Alanine metabolism; Cyanoamino acid metabolism; D-Amino acid metabolism; Glutathione metabolism; Amino sugar and nucleotide sugar metabolism; Pyruvate metabolism; Glyoxylate and dicarboxylate metabolism; Butanoate metabolism; C5-Branched dibasic acid metabolism; Nicotinate and nicotinamide metabolism; Pantothenate and CoA biosynthesis; Porphyrin metabolism; Nitrogen metabolism
